# Naphthalene degradation - Citrobacter amalonaticus FDAARGOS_165
KEGG pathway caf00626
Organism: Citrobacter amalonaticus FDAARGOS_165 (Prokaryotes > Bacteria > Enterobacteria > Citrobacter)
Genes are placed on KEGG's reference pathway by orthology. The organism may not use every step.
Only part of this genome's gene assignments is listed here.
Class: Metabolism > Xenobiotics biodegradation and metabolism

[Reactions]
* 1-Hydroxymethylnaphthalene => 1-Naphthaldehyde. 1-Hydroxymethylnaphthalene + NAD+ <=> 1-Naphthaldehyde + NADH + H+ (R06917, EC 1.1.1.1). Catalysed by S-(hydroxymethyl)glutathione dehydrogenase / alcohol dehydrogenase: AL524_14715; acetaldehyde dehydrogenase / alcohol dehydrogenase: AL524_14045; alcohol dehydrogenase: AL524_02190, fucO (AL524_04030).
* (2-Naphthyl)methanol => 2-Naphthaldehyde. (2-Naphthyl)methanol + NAD+ <=> 2-Naphthaldehyde + NADH + H+ (R06927, EC 1.1.1.1). Catalysed by S-(hydroxymethyl)glutathione dehydrogenase / alcohol dehydrogenase: AL524_14715; acetaldehyde dehydrogenase / alcohol dehydrogenase: AL524_14045; alcohol dehydrogenase: AL524_02190, fucO.
